Gut microbiome atlas model msp_0392: Lysine degradation
Organism: Firmicutes bacterium CAG:238 (metagenomic species pangenome msp_0392)
8 reactions.
The model file names no subsystems; reactions are grouped by the subsystem or pathway that their identifiers have in BiGG, VMH, KEGG or MetaCyc, so a group may be only a fragment of its pathway.

1. L-Lysine 2,3-aminomutase, EC 5.4.3.2
   L-Lysine ⇌ L-beta-Lysine  (cytosol)

2. (3S)-3,6-Diaminohexanoate 5,6-aminomutase, EC 5.4.3.3
   L-beta-Lysine ⇌ (3S,5S)-3,5-Diaminocaproate  (cytosol)

3. L-Lysine carboxy-lyase, EC 4.1.1.18
   L-Lysine + H+ → CO2 + Cadaverine  (cytosol)

4. Butanoyl-CoA:acetoacetate CoA-transferase, EC 2.8.3.9
   Butyryl-CoA + Acetoacetate ⇌ Butyrate + Acetoacetyl-CoA  (cytosol)

5. L-3-Aminobutyryl-CoA ammonia-lyase, EC 4.3.1.14
   L-3-Aminobutyryl-CoA → NH3 + Crotonyl-CoA  (cytosol)

6. 4-Trimethylammoniobutanal:NAD+ 1-oxidoreductase, EC 1.2.1.3, 1.2.1.47
   H2O + NAD + 4-Trimethylammoniobutanal → NADH + 2 H+ + gamma-butyrobetaine  (cytosol)

7. 5,10-Methylenetetrahydrofolate:glycine hydroxymethyltransferase, EC 2.1.2.1, 4.1.2.-
   Glycine + 4-Trimethylammoniobutanal ⇌ 3-Hydroxy-N6,N6,N6-trimethyl-L-lysine  (cytosol)

8. L-erythro-3,5-diaminohexanoate:NAD+ oxidoreductase (deaminating), EC 1.4.1.11
   NADH + NH3 + H+ + (S)-5-Amino-3-oxohexanoate → H2O + NAD + (3S,5S)-3,5-Diaminocaproate  (cytosol)